KBase model GCF_000299355.1: Glycerophospholipid metabolism
Organism: Gottschalkia acidurici 9a
59 reactions and 13 genes.
The model file names no subsystems; reactions are grouped by the subsystem or pathway that their identifiers have in BiGG, VMH, KEGG or MetaCyc, so a group may be only a fragment of its pathway.

reaction | equation | compartment | EC | gene rule | PMID
rxn08296_c0: diacylglycerol kinase (n-C14:1) | ATP + 1,2-Diacyl-sn-glycerol ditetradec-7-enoyl ⇌ ADP + 1,2-ditetradec-7-enoyl-sn-glycerol 3-phosphate | cytosol | 2.7.1.107 | CURI_RS09075 | -
rxn08308_c0: CDP-diacylglycerol synthetase (n-C14:1) | CTP + 1,2-ditetradec-7-enoyl-sn-glycerol 3-phosphate ⇌ PPi + H+ + CDP-1,2-ditetradec-7-enoylglycerol | cytosol | 2.7.7.41 | CURI_RS07835 | -
rxn09110_c0: Phosphatidylglycerol synthase (n-C14:1) | Glycerol-3-phosphate + CDP-1,2-ditetradec-7-enoylglycerol ⇌ CMP + Phosphatidylglycerophosphate ditetradec-7-enoyl | cytosol | 2.7.8.5 | CURI_RS07720 and CURI_RS04135 and CURI_RS02595 | -
rxn09103_c0: phosphatidylglycerol phosphate phosphatase (n-C14:1) | H2O + Phosphatidylglycerophosphate ditetradec-7-enoyl → Phosphate + H+ + Phosphatidylglycerol ditetradec-7-enoyl | cytosol | 3.1.3.27 | CURI_RS03210 | -
rxn09207_c0: Phosphatidylserine syntase (n-C14:1) | L-Serine + CDP-1,2-ditetradec-7-enoylglycerol → CMP + 2 H+ + phosphatidylserine ditetradec-7-enoyl | cytosol | 2.7.8.8 | CURI_RS05390 | -
rxn09199_c0: Phosphatidylserine decarboxylase (n-C14:1) | 2 H+ + phosphatidylserine ditetradec-7-enoyl ⇌ CO2 + phosphatidylethanolamine ditetradec-7-enoyl | cytosol | 4.1.1.65 | CURI_RS04210 | -
rxn00612_c0: sn-Glycerol-3-phosphate:NADP+ 2-oxidoreductase | NADP + Glycerol-3-phosphate ⇌ NADPH + H+ + Glycerone-phosphate | cytosol | 1.1.1.94 | CURI_RS08580 | -
rxn00611_c0: sn-Glycerol-3-phosphate:NAD+ 2-oxidoreductase | NAD + Glycerol-3-phosphate ⇌ NADH + H+ + Glycerone-phosphate | cytosol | 1.1.1.8, 1.1.1.94 | CURI_RS08580 | -
rxn08551_c0: glycerol-3-phosphate acyltransferase (C18:0) | H+ + Glycerol-3-phosphate + Octadecanoyl-ACP → ACP + 1-octadecanoyl-sn-glycerol 3-phosphate | cytosol | 2.3.1.15 | CURI_RS08585 and CURI_RS08190 | -
rxn08088_c0: 1-octadecanoyl-sn-glycerol 3-phosphate O-acyltransferase (n-C18:0) | 2 H+ + Octadecanoyl-ACP + 1-octadecanoyl-sn-glycerol 3-phosphate → ACP + 1,2-dioctadecanoyl-sn-glycerol 3-phosphate | cytosol | 2.3.1.51 | CURI_RS07220 and CURI_RS13275 | -
rxn08311_c0: CDP-diacylglycerol synthetase (n-C18:0) | CTP + 1,2-dioctadecanoyl-sn-glycerol 3-phosphate ⇌ PPi + H+ + CDP-1,2-dioctadecanoylglycerol | cytosol | 2.7.7.41 | CURI_RS07835 | -
rxn09210_c0: Phosphatidylserine syntase (n-C18:0) | L-Serine + CDP-1,2-dioctadecanoylglycerol → CMP + 2 H+ + phosphatidylserine dioctadecanoyl | cytosol | 2.7.8.8 | CURI_RS05390 | -
rxn09202_c0: Phosphatidylserine decarboxylase (n-C18:0) | 2 H+ + phosphatidylserine dioctadecanoyl ⇌ CO2 + phosphatidylethanolamine dioctadecanoyl | cytosol | 4.1.1.65 | CURI_RS04210 | -
rxn09113_c0: Phosphatidylglycerol synthase (n-C18:0) | Glycerol-3-phosphate + CDP-1,2-dioctadecanoylglycerol ⇌ CMP + Phosphatidylglycerophosphate dioctadecanoyl | cytosol | 2.7.8.5 | CURI_RS07720 and CURI_RS04135 and CURI_RS02595 | -
rxn09106_c0: phosphatidylglycerol phosphate phosphatase (n-C18:0) | H2O + Phosphatidylglycerophosphate dioctadecanoyl → Phosphate + H+ + Phosphatidylglycerol dioctadecanoyl | cytosol | 3.1.3.27 | CURI_RS03210 | -
rxn08299_c0: diacylglycerol kinase (n-C18:0) | ATP + 1,2-Diacyl-sn-glycerol dioctadecanoyl ⇌ ADP + 1,2-dioctadecanoyl-sn-glycerol 3-phosphate | cytosol | 2.7.1.107 | CURI_RS09075 | -
rxn08300_c0: diacylglycerol kinase (n-C18:1) | ATP + 1,2-Diacyl-sn-glycerol dioctadec-11-enoyl ⇌ ADP + 1,2-dioctadec-11-enoyl-sn-glycerol 3-phosphate | cytosol | 2.7.1.107 | CURI_RS09075 | -
rxn08312_c0: CDP-diacylglycerol synthetase (n-C18:1) | CTP + 1,2-dioctadec-11-enoyl-sn-glycerol 3-phosphate ⇌ PPi + H+ + CDP-1,2-dioctadec-11-enoylglycerol | cytosol | 2.7.7.41 | CURI_RS07835 | -
rxn09114_c0: Phosphatidylglycerol synthase (n-C18:1) | Glycerol-3-phosphate + CDP-1,2-dioctadec-11-enoylglycerol ⇌ CMP + Phosphatidylglycerophosphate dioctadec-11-enoyl | cytosol | 2.7.8.5 | CURI_RS07720 and CURI_RS04135 and CURI_RS02595 | -
rxn09107_c0: phosphatidylglycerol phosphate phosphatase (n-C18:1) | H2O + Phosphatidylglycerophosphate dioctadec-11-enoyl → Phosphate + H+ + Phosphatidylglycerol dioctadec-11-enoyl | cytosol | 3.1.3.27 | CURI_RS03210 | -
rxn09211_c0: Phosphatidylserine syntase (n-C18:1) | L-Serine + CDP-1,2-dioctadec-11-enoylglycerol → CMP + 2 H+ + phosphatidylserine dioctadec-11-enoyl | cytosol | 2.7.8.8 | CURI_RS05390 | -
rxn09203_c0: Phosphatidylserine decarboxylase (n-C18:1) | 2 H+ + phosphatidylserine dioctadec-11-enoyl ⇌ CO2 + phosphatidylethanolamine dioctadec-11-enoyl | cytosol | 4.1.1.65 | CURI_RS04210 | -
rxn08297_c0: diacylglycerol kinase (n-C16:0) | ATP + 1,2-Diacyl-sn-glycerol dihexadecanoyl ⇌ ADP + 1,2-dihexadecanoyl-sn-glycerol 3-phosphate | cytosol | 2.7.1.107 | CURI_RS09075 | -
rxn08309_c0: CDP-diacylglycerol synthetase (n-C16:0) | CTP + 1,2-dihexadecanoyl-sn-glycerol 3-phosphate ⇌ PPi + H+ + CDP-1,2-dihexadecanoylglycerol | cytosol | 2.7.7.41 | CURI_RS07835 | -
rxn09111_c0: Phosphatidylglycerol synthase (n-C16:0) | Glycerol-3-phosphate + CDP-1,2-dihexadecanoylglycerol ⇌ CMP + Phosphatidylglycerophosphate dihexadecanoyl | cytosol | 2.7.8.5 | CURI_RS07720 and CURI_RS04135 and CURI_RS02595 | -
rxn09104_c0: phosphatidylglycerol phosphate phosphatase (n-C16:0) | H2O + Phosphatidylglycerophosphate dihexadecanoyl → Phosphate + H+ + Phosphatidylglycerol dihexadecanoyl | cytosol | 3.1.3.27 | CURI_RS03210 | -
rxn09208_c0: Phosphatidylserine syntase (n-C16:0) | L-Serine + CDP-1,2-dihexadecanoylglycerol → CMP + 2 H+ + phosphatidylserine dihexadecanoyl | cytosol | 2.7.8.8 | CURI_RS05390 | -
rxn09200_c0: Phosphatidylserine decarboxylase (n-C16:0) | 2 H+ + phosphatidylserine dihexadecanoyl ⇌ CO2 + phosphatidylethanolamine dihexadecanoyl | cytosol | 4.1.1.65 | CURI_RS04210 | -
rxn08546_c0: glycerol-3-phosphate acyltransferase (C12:0) | Glycerol-3-phosphate + Dodecanoyl-ACP → ACP + 1-dodecanoyl-sn-glycerol 3-phosphate | cytosol | 2.3.1.15 | CURI_RS08585 and CURI_RS08190 | -
rxn08083_c0: 1-tetradecanoyl-sn-glycerol 3-phosphate O-acyltransferase (n-C12:0) | H+ + Dodecanoyl-ACP + 1-dodecanoyl-sn-glycerol 3-phosphate → ACP + 1,2-didodecanoyl-sn-glycerol 3-phosphate | cytosol | 2.3.1.51 | CURI_RS07220 and CURI_RS13275 | -
rxn08306_c0: CDP-diacylglycerol synthetase (n-C12:0) | CTP + 1,2-didodecanoyl-sn-glycerol 3-phosphate ⇌ PPi + H+ + CDP-1,2-didodecanoylglycerol | cytosol | 2.7.7.41 | CURI_RS07835 | -
rxn09205_c0: Phosphatidylserine syntase (n-C12:0) | L-Serine + CDP-1,2-didodecanoylglycerol → CMP + 2 H+ + phosphatidylserine didodecanoyl | cytosol | 2.7.8.8 | CURI_RS05390 | -
rxn09197_c0: Phosphatidylserine decarboxylase (n-C12:0) | 2 H+ + phosphatidylserine didodecanoyl ⇌ CO2 + phosphatidylethanolamine didodecanoyl | cytosol | 4.1.1.65 | CURI_RS04210 | -
rxn09108_c0: Phosphatidylglycerol synthase (n-C12:0) | Glycerol-3-phosphate + CDP-1,2-didodecanoylglycerol ⇌ CMP + Phosphatidylglycerophosphate didodecanoyl | cytosol | 2.7.8.5 | CURI_RS07720 and CURI_RS04135 and CURI_RS02595 | -
rxn09101_c0: phosphatidylglycerol phosphate phosphatase (n-C14:0) | H2O + Phosphatidylglycerophosphate didodecanoyl → Phosphate + H+ + Phosphatidylglycerol didodecanoyl | cytosol | 3.1.3.27 | CURI_RS03210 | -
rxn08294_c0: diacylglycerol kinase (n-C12:0) | ATP + 1,2-Diacyl-sn-glycerol didodecanoyl ⇌ ADP + 1,2-didodecanoyl-sn-glycerol 3-phosphate | cytosol | 2.7.1.107 | CURI_RS09075 | -
rxn08547_c0: glycerol-3-phosphate acyltransferase (C14:0) | Glycerol-3-phosphate + Myristoyl-ACP → ACP + 1-tetradecanoyl-sn-glycerol 3-phosphate | cytosol | 2.3.1.15 | CURI_RS08585 and CURI_RS08190 | -
rxn08084_c0: 1-tetradecanoyl-sn-glycerol 3-phosphate O-acyltransferase (n-C14:0) | H+ + Myristoyl-ACP + 1-tetradecanoyl-sn-glycerol 3-phosphate → ACP + 1,2-ditetradecanoyl-sn-glycerol 3-phosphate | cytosol | 2.3.1.51 | CURI_RS07220 and CURI_RS13275 | -
rxn08307_c0: CDP-diacylglycerol synthetase (n-C14:0) | CTP + 1,2-ditetradecanoyl-sn-glycerol 3-phosphate ⇌ PPi + H+ + CDP-1,2-ditetradecanoylglycerol | cytosol | 2.7.7.41 | CURI_RS07835 | -
rxn09206_c0: Phosphatidylserine syntase (n-C14:0) | L-Serine + CDP-1,2-ditetradecanoylglycerol → CMP + 2 H+ + phosphatidylserine ditetradecanoyl | cytosol | 2.7.8.8 | CURI_RS05390 | -
rxn09198_c0: Phosphatidylserine decarboxylase (n-C14:0) | 2 H+ + phosphatidylserine ditetradecanoyl ⇌ CO2 + phosphatidylethanolamine ditetradecanoyl | cytosol | 4.1.1.65 | CURI_RS04210 | -
rxn09109_c0: Phosphatidylglycerol synthase (n-C14:0) | Glycerol-3-phosphate + CDP-1,2-ditetradecanoylglycerol ⇌ CMP + Phosphatidylglycerophosphate ditetradecanoyl | cytosol | 2.7.8.5 | CURI_RS07720 and CURI_RS04135 and CURI_RS02595 | -
rxn09102_c0: phosphatidylglycerol phosphate phosphatase (n-C14:0) | H2O + Phosphatidylglycerophosphate ditetradecanoyl → Phosphate + H+ + Phosphatidylglycerol ditetradecanoyl | cytosol | 3.1.3.27 | CURI_RS03210 | -
rxn08295_c0: diacylglycerol kinase (n-C14:0) | ATP + 1,2-Diacyl-sn-glycerol ditetradecanoyl ⇌ ADP + 1,2-ditetradecanoyl-sn-glycerol 3-phosphate | cytosol | 2.7.1.107 | CURI_RS09075 | -
rxn08552_c0: glycerol-3-phosphate acyltransferase (C18:1) | 2 H+ + Glycerol-3-phosphate + Octadecenoyl-ACP → ACP + 1-octadec-11-enoyl-sn-glycerol 3-phosphate | cytosol | 2.3.1.15 | CURI_RS08585 and CURI_RS08190 | -
rxn08089_c0: 1-octadec-7-enoyl-sn-glycerol 3-phosphate O-acyltransferase (n-C18:1) | H+ + Octadecenoyl-ACP + 1-octadec-11-enoyl-sn-glycerol 3-phosphate → ACP + 1,2-dioctadec-11-enoyl-sn-glycerol 3-phosphate | cytosol | 2.3.1.51 | CURI_RS07220 and CURI_RS13275 | -
rxn08548_c0: glycerol-3-phosphate acyltransferase (C14:1) | 2 H+ + Glycerol-3-phosphate + Tetradecenoyl-ACP → ACP + 1-tetradec-7-enoyl-sn-glycerol 3-phosphate | cytosol | 2.3.1.15 | CURI_RS08585 and CURI_RS08190 | -
rxn08085_c0: 1-tetradec-7-enoyl-sn-glycerol 3-phosphate O-acyltransferase (n-C14:1) | H+ + Tetradecenoyl-ACP + 1-tetradec-7-enoyl-sn-glycerol 3-phosphate → ACP + 1,2-ditetradec-7-enoyl-sn-glycerol 3-phosphate | cytosol | 2.3.1.51 | CURI_RS07220 and CURI_RS13275 | -
rxn08550_c0: glycerol-3-phosphate acyltransferase (C16:1) | 2 H+ + Glycerol-3-phosphate + Hexadecenoyl-ACP → ACP + 1-hexadec-9-enoyl-sn-glycerol 3-phosphate | cytosol | 2.3.1.15 | CURI_RS08585 and CURI_RS08190 | -
rxn08087_c0: 1-hexadec-7-enoyl-sn-glycerol 3-phosphate O-acyltransferase (n-C16:1) | H+ + Hexadecenoyl-ACP + 1-hexadec-9-enoyl-sn-glycerol 3-phosphate → ACP + 1,2-dihexadec-9-enoyl-sn-glycerol 3-phosphate | cytosol | 2.3.1.51 | CURI_RS07220 and CURI_RS13275 | -
rxn08310_c0: CDP-diacylglycerol synthetase (n-C16:1) | CTP + 1,2-dihexadec-9-enoyl-sn-glycerol 3-phosphate ⇌ PPi + H+ + CDP-1,2-dihexadec-9-enoylglycerol | cytosol | 2.7.7.41 | CURI_RS07835 | -
rxn09209_c0: Phosphatidylserine syntase (n-C16:1) | L-Serine + CDP-1,2-dihexadec-9-enoylglycerol → CMP + 2 H+ + phosphatidylserine dihexadec-9-enoyl | cytosol | 2.7.8.8 | CURI_RS05390 | -
rxn09201_c0: Phosphatidylserine decarboxylase (n-C16:1) | 2 H+ + phosphatidylserine dihexadec-9-enoyl ⇌ CO2 + phosphatidylethanolamine dihexadec-9enoyl | cytosol | 4.1.1.65 | CURI_RS04210 | -
rxn09112_c0: Phosphatidylglycerol synthase (n-C16:1) | Glycerol-3-phosphate + CDP-1,2-dihexadec-9-enoylglycerol ⇌ CMP + Phosphatidylglycerophosphate dihexadec-9-enoyl | cytosol | 2.7.8.5 | CURI_RS07720 and CURI_RS04135 and CURI_RS02595 | -
rxn09105_c0: phosphatidylglycerol phosphate phosphatase (n-C16:1) | H2O + Phosphatidylglycerophosphate dihexadec-9-enoyl → Phosphate + H+ + Phosphatidylglycerol dihexadec-9-enoyl | cytosol | 3.1.3.27 | CURI_RS03210 | -
rxn08298_c0: diacylglycerol kinase (n-C16:1) | ATP + 1,2-Diacyl-sn-glycerol dihexadec-9-enoyl ⇌ ADP + 1,2-dihexadec-9-enoyl-sn-glycerol 3-phosphate | cytosol | 2.7.1.107 | CURI_RS09075 | -
rxn08549_c0: glycerol-3-phosphate acyltransferase (C16:0) | 2 H+ + Glycerol-3-phosphate + Palmitoyl-ACP → ACP + 1-hexadecanoyl-sn-glycerol 3-phosphate | cytosol | 2.3.1.15 | CURI_RS08585 and CURI_RS08190 | -
rxn08086_c0: 1-hexadecanoyl-sn-glycerol 3-phosphate O-acyltransferase (n-C16:0) | H+ + Palmitoyl-ACP + 1-hexadecanoyl-sn-glycerol 3-phosphate → ACP + 1,2-dihexadecanoyl-sn-glycerol 3-phosphate | cytosol | 2.3.1.51 | CURI_RS07220 and CURI_RS13275 | -
rxn00620_c0: CDPglycerol phosphoglycerohydrolase | CMP + 2 H+ + Glycerol-3-phosphate → H2O + CDPglycerol | cytosol | 3.6.1.16 | - | -